Urea cycle in Ruminococcus sp 5 1 39BFAA
Subsystem of AGORA2 Ruminococcus sp 5 1 39BFAA, a genome-scale metabolic model of Ruminococcus sp 5 1 39BFAA, version 2.01. It holds 7 reactions and 8 genes.

1. N-acetylglutamate synthase, EC 2.3.1.1
   Acetyl-CoA + L-glutamate -> N-acetyl-L-glutamate(2-) + CoA + H+  (cytosol)
   Genes: 457412.4.2129_19_1.peg or 457412.4.2129_19_1.peg

2. Acetylornithine deacetylase, reversible, EC 3.5.1.14, 3.5.1.16
   N(2)-acetyl-L-ornithine + H2O <-> Acetate + Ornithine  (cytosol)
   Genes: 457412.4.2127_8.peg or 457412.4.2517_8.peg

3. ornithine carbamoyltransferase, EC 2.1.3.3
   Carbamoyl phosphate + Ornithine <-> L-citrulline + H+ + phosphate  (cytosol)
   Genes: 457412.4.3125_21.peg or 457412.4.67_21.peg

4. Ornithine Decarboxylase, EC 4.1.1.17
   H+ + Ornithine -> CO2 + Putrescine  (cytosol)
   Genes: 457412.4.peg.3247

5. Spermidine Synthase, EC 2.5.1.16
   S-Adenosylmethioninamine + Putrescine -> 5-Methylthioadenosine + H+ + Spermidine  (cytosol)
   Genes: 457412.4.peg.3348

6. N-acetyl-g-glutamyl-phosphate reductase, EC 1.2.1.38
   2-acetamido-5-oxopentanoate + NADP+ + phosphate <-> N-acetyl-L-gamma-glutamyl phosphate(3-) + H+ + NADPH  (cytosol)
   Genes: 457412.4.2128_5.peg

7. L-Glutamate 5-Semialdehyde Dehydratase (Spontaneous)
   L-Glutamate 5-semialdehyde -> 1-Pyrroline-5-carboxylate + H2O + H+  (cytosol)